A KEGG organism pathway
Organism: Eleftheria terrae (Prokaryotes > Bacteria > Betaproteobacteria > Eleftheria) (part 1 of 3)
Projected from a reference pathway through KEGG orthologs, so not all of it need apply to this organism.

Reaction sequence 1:
1) Pyruvate <=> (S)-2-Acetolactate. (S)-2-Acetolactate + CO2 <=> 2 Pyruvate (R00226, EC 2.2.1.6). Catalysed by acetolactate synthase I/II/III large subunit: N7L95_01595, N7L95_23645; acetolactate synthase I/III small subunit: ilvN (N7L95_23650).
2) (S)-2-Acetolactate <=> 3-Hydroxy-3-methyl-2-oxobutanoic acid (R05071, EC 1.1.1.86). Catalysed by ketol-acid reductoisomerase: ilvC (N7L95_23655), N7L95_27795.
3) 3-Hydroxy-3-methyl-2-oxobutanoic acid <=> (R)-2,3-Dihydroxy-3-methylbutanoate. (R)-2,3-Dihydroxy-3-methylbutanoate + NADP+ <=> 3-Hydroxy-3-methyl-2-oxobutanoic acid + NADPH + H+ (R04440, EC 1.1.1.86). Catalysed by ketol-acid reductoisomerase: ilvC, N7L95_27795.
- Alternative to steps 2-3: (S)-2-Acetolactate => (R)-2,3-Dihydroxy-3-methylbutanoate. (R)-2,3-Dihydroxy-3-methylbutanoate + NADP+ <=> (S)-2-Acetolactate + NADPH + H+ (R04439, EC 1.1.1.86). Catalysed by ketol-acid reductoisomerase: ilvC, N7L95_27795.
4) (R)-2,3-Dihydroxy-3-methylbutanoate <=> 3-Methyl-2-oxobutanoic acid. (R)-2,3-Dihydroxy-3-methylbutanoate <=> 3-Methyl-2-oxobutanoic acid + H2O (R04441, EC 4.2.1.9). Catalysed by dihydroxy-acid dehydratase: ilvD (N7L95_23200).
5) 3-Methyl-2-oxobutanoic acid <=> L-Valine. L-Valine + 2-Oxoglutarate <=> 3-Methyl-2-oxobutanoic acid + L-Glutamate (R01214, EC 2.6.1.42). Catalysed by branched-chain amino acid aminotransferase: N7L95_16370, N7L95_16505.
6) New starting compound: 2-Oxobutanoate <=> (S)-2-Aceto-2-hydroxybutanoate. Pyruvate + 2-Oxobutanoate <=> (S)-2-Aceto-2-hydroxybutanoate + CO2 (R08648, EC 2.2.1.6). Catalysed by acetolactate synthase I/II/III large subunit: N7L95_01595, N7L95_23645; acetolactate synthase I/III small subunit: ilvN.
7) (S)-2-Aceto-2-hydroxybutanoate <=> (R)-3-Hydroxy-3-methyl-2-oxopentanoate (R05069, EC 1.1.1.86). Catalysed by ketol-acid reductoisomerase: ilvC, N7L95_27795.
8) (R)-3-Hydroxy-3-methyl-2-oxopentanoate <=> (R)-2,3-Dihydroxy-3-methylpentanoate. (R)-2,3-Dihydroxy-3-methylpentanoate + NADP+ <=> (R)-3-Hydroxy-3-methyl-2-oxopentanoate + NADPH + H+ (R05068, EC 1.1.1.86). Catalysed by ketol-acid reductoisomerase: ilvC, N7L95_27795.
9) (R)-2,3-Dihydroxy-3-methylpentanoate <=> (S)-3-Methyl-2-oxopentanoic acid. (R)-2,3-Dihydroxy-3-methylpentanoate <=> (S)-3-Methyl-2-oxopentanoic acid + H2O (R05070, EC 4.2.1.9). Catalysed by dihydroxy-acid dehydratase: ilvD.
10) (S)-3-Methyl-2-oxopentanoic acid <=> L-Isoleucine. L-Isoleucine + 2-Oxoglutarate <=> (S)-3-Methyl-2-oxopentanoic acid + L-Glutamate (R02199, EC 2.6.1.42). Catalysed by branched-chain amino acid aminotransferase: N7L95_16370, N7L95_16505.

Reaction sequence 2:
1) 5-Phospho-alpha-D-ribose 1-diphosphate <=> 1-(5-Phospho-D-ribosyl)-ATP. 1-(5-Phospho-D-ribosyl)-ATP + Diphosphate <=> ATP + 5-Phospho-alpha-D-ribose 1-diphosphate (R01071, EC 2.4.2.17). Catalysed by ATP phosphoribosyltransferase: hisG (N7L95_10540); ATP phosphoribosyltransferase regulatory subunit: N7L95_04575.
2) 1-(5-Phospho-D-ribosyl)-ATP <=> Phosphoribosyl-AMP. 1-(5-Phospho-D-ribosyl)-ATP + H2O <=> Phosphoribosyl-AMP + Diphosphate (R04035, EC 3.6.1.31). Catalysed by phosphoribosyl-ATP pyrophosphohydrolase: N7L95_10500.
3) Phosphoribosyl-AMP <=> 5-(5-Phospho-D-ribosylaminoformimino)-1-(5-phosphoribosyl)-imidazole-4-carboxamide. Phosphoribosyl-AMP + H2O <=> 5-(5-Phospho-D-ribosylaminoformimino)-1-(5-phosphoribosyl)-imidazole-4-carboxamide (R04037, EC 3.5.4.19). Catalysed by phosphoribosyl-AMP cyclohydrolase: hisI (N7L95_10505).
4) 5-(5-Phospho-D-ribosylaminoformimino)-1-(5-phosphoribosyl)-imidazole-4-carboxamide <=> N-(5'-Phospho-D-1'-ribulosylformimino)-5-amino-1-(5''-phospho-D-ribosyl)-4-imidazolecarboxamide (R04640, EC 5.3.1.16). Catalysed by phosphoribosylformimino-5-aminoimidazole carboxamide ribotide isomerase: hisA (N7L95_10515).
5) N-(5'-Phospho-D-1'-ribulosylformimino)-5-amino-1-(5''-phospho-D-ribosyl)-4-imidazolecarboxamide <=> D-erythro-1-(Imidazol-4-yl)glycerol 3-phosphate. N-(5'-Phospho-D-1'-ribulosylformimino)-5-amino-1-(5''-phospho-D-ribosyl)-4-imidazolecarboxamide + L-Glutamine <=> D-erythro-1-(Imidazol-4-yl)glycerol 3-phosphate + 1-(5'-Phosphoribosyl)-5-amino-4-imidazolecarboxamide + L-Glutamate (R04558, EC 4.3.2.10). Catalysed by imidazole glycerol-phosphate synthase subunit HisF: hisF (N7L95_10510); imidazole glycerol-phosphate synthase subunit HisH: hisH (N7L95_10520).
6) D-erythro-1-(Imidazol-4-yl)glycerol 3-phosphate <=> 3-(Imidazol-4-yl)-2-oxopropyl phosphate. D-erythro-1-(Imidazol-4-yl)glycerol 3-phosphate <=> 3-(Imidazol-4-yl)-2-oxopropyl phosphate + H2O (R03457, EC 4.2.1.19). Catalysed by imidazoleglycerol-phosphate dehydratase: hisB (N7L95_10525).
7) 3-(Imidazol-4-yl)-2-oxopropyl phosphate <=> L-Histidinol phosphate. L-Histidinol phosphate + 2-Oxoglutarate <=> 3-(Imidazol-4-yl)-2-oxopropyl phosphate + L-Glutamate (R03243, EC 2.6.1.9). Catalysed by histidinol-phosphate aminotransferase: hisC (N7L95_10530), hisC (N7L95_16865).
8) L-Histidinol phosphate <=> L-Histidinol. L-Histidinol phosphate + H2O <=> L-Histidinol + Orthophosphate (R03013, EC 3.1.3.15). Catalysed by histidinol-phosphatase: N7L95_07190.
9) L-Histidinol <=> L-Histidinal. L-Histidinol + NAD+ <=> L-Histidinal + NADH + H+ (R03012, EC 1.1.1.23). Catalysed by histidinol dehydrogenase: hisD (N7L95_10535).
10) L-Histidinal <=> L-Histidine. L-Histidinal + H2O + NAD+ <=> L-Histidine + NADH + H+ (R01163, EC 1.1.1.23). Catalysed by histidinol dehydrogenase: hisD.

Reaction sequence 3:
1) L-Glutamate <=> L-Glutamyl-tRNA(Glu). tRNA(Glu) + L-Glutamate + ATP <=> L-Glutamyl-tRNA(Glu) + Diphosphate + AMP (R05578, EC 6.1.1.17). Catalysed by glutamyl-tRNA synthetase: gltX (N7L95_22700).
2) L-Glutamyl-tRNA(Glu) <=> (S)-4-Amino-5-oxopentanoate. L-Glutamyl-tRNA(Glu) + NADPH + H+ <=> (S)-4-Amino-5-oxopentanoate + tRNA(Glu) + NADP+ (R04109, EC 1.2.1.70). Catalysed by glutamyl-tRNA reductase: hemA (N7L95_10205).
3) (S)-4-Amino-5-oxopentanoate <=> 5-Aminolevulinate. 5-Aminolevulinate <=> (S)-4-Amino-5-oxopentanoate (R02272, EC 5.4.3.8). Catalysed by glutamate-1-semialdehyde 2,1-aminomutase: hemL (N7L95_19900).
4) 5-Aminolevulinate <=> Porphobilinogen. 2 5-Aminolevulinate <=> Porphobilinogen + 2 H2O (R00036, EC 4.2.1.24). Catalysed by porphobilinogen synthase: hemB (N7L95_19095).
5) Porphobilinogen <=> Hydroxymethylbilane. 4 Porphobilinogen + H2O <=> Hydroxymethylbilane + 4 Ammonia (R00084, EC 2.5.1.61). Catalysed by hydroxymethylbilane synthase: hemC (N7L95_09265).
6) Hydroxymethylbilane <=> Uroporphyrinogen III. Hydroxymethylbilane <=> Uroporphyrinogen III + H2O (R03165, EC 4.2.1.75). Catalysed by uroporphyrinogen-III synthase: N7L95_09260; uroporphyrinogen III methyltransferase / synthase: N7L95_09255.
7) Uroporphyrinogen III <=> Coproporphyrinogen III. Uroporphyrinogen III <=> Coproporphyrinogen III + 4 CO2 (R03197, EC 4.1.1.37). Catalysed by uroporphyrinogen decarboxylase: hemE (N7L95_17175).
8) Coproporphyrinogen III <=> Protoporphyrinogen IX. Coproporphyrinogen III + Oxygen <=> Protoporphyrinogen IX + 2 CO2 + 2 H2O (R03220, EC 1.3.3.3). Catalysed by coproporphyrinogen III oxidase: hemF (N7L95_22465). Alternatively: Coproporphyrinogen III + 2 S-Adenosyl-L-methionine <=> Protoporphyrinogen IX + 2 CO2 + 2 L-Methionine + 2 5'-Deoxyadenosine (R06895, EC 1.3.98.3). Catalysed by oxygen-independent coproporphyrinogen III oxidase: N7L95_18840, hemN (N7L95_24320).
9) Protoporphyrinogen IX => Protoporphyrin. Protoporphyrinogen IX + 3 Acceptor <=> Protoporphyrin + 3 Reduced acceptor (R12605, EC 1.3.99.-). Catalysed by protoporphyrinogen IX oxidase: N7L95_19090.
10) Protoporphyrin <=> Heme. Protoporphyrin + Fe2+ <=> Heme + 2 H+ (R00310, EC 4.98.1.1). Catalysed by protoporphyrin/coproporphyrin ferrochelatase: hemH (N7L95_24155).

Reaction sequence 4:
1) GTP <=> 2,5-Diamino-6-(5-phospho-D-ribosylamino)pyrimidin-4(3H)-one. GTP + 4 H2O <=> Formate + 2,5-Diamino-6-(5-phospho-D-ribosylamino)pyrimidin-4(3H)-one + 2 Orthophosphate (R00425, EC 3.5.4.25). Catalysed by GTP cyclohydrolase II: ribA (N7L95_18915), N7L95_28310; 3,4-dihydroxy 2-butanone 4-phosphate synthase / GTP cyclohydrolase II: ribBA (N7L95_21870).
2) 2,5-Diamino-6-(5-phospho-D-ribosylamino)pyrimidin-4(3H)-one <=> 5-Amino-6-(5'-phosphoribosylamino)uracil. 2,5-Diamino-6-(5-phospho-D-ribosylamino)pyrimidin-4(3H)-one + H2O <=> 5-Amino-6-(5'-phosphoribosylamino)uracil + Ammonia (R03459, EC 3.5.4.26). Catalysed by diaminohydroxyphosphoribosylaminopyrimidine deaminase / 5-amino-6-(5-phosphoribosylamino)uracil reductase: ribD (N7L95_21880).
3) 5-Amino-6-(5'-phosphoribosylamino)uracil <=> 5-Amino-6-(5'-phospho-D-ribitylamino)uracil. 5-Amino-6-(5'-phospho-D-ribitylamino)uracil + NADP+ <=> 5-Amino-6-(5'-phosphoribosylamino)uracil + NADPH + H+ (R03458, EC 1.1.1.193). Catalysed by diaminohydroxyphosphoribosylaminopyrimidine deaminase / 5-amino-6-(5-phosphoribosylamino)uracil reductase: ribD.
4) 5-Amino-6-(5'-phospho-D-ribitylamino)uracil <=> 5-Amino-6-(1-D-ribitylamino)uracil. 5-Amino-6-(5'-phospho-D-ribitylamino)uracil + H2O <=> 5-Amino-6-(1-D-ribitylamino)uracil + Orthophosphate (R07280, EC 3.1.3.104). Catalysed by FMN hydrolase / 5-amino-6-(5-phospho-D-ribitylamino)uracil phosphatase: N7L95_24165.
5) New starting compound: D-Ribulose 5-phosphate <=> L-3,4-Dihydroxybutan-2-one 4-phosphate. D-Ribulose 5-phosphate <=> L-3,4-Dihydroxybutan-2-one 4-phosphate + Formate (R07281, EC 4.1.99.12). Catalysed by 3,4-dihydroxy 2-butanone 4-phosphate synthase: ribB (N7L95_15200); 3,4-dihydroxy 2-butanone 4-phosphate synthase / GTP cyclohydrolase II: ribBA.
6) 5-Amino-6-(1-D-ribitylamino)uracil + L-3,4-Dihydroxybutan-2-one 4-phosphate <=> 6,7-Dimethyl-8-(D-ribityl)lumazine. 5-Amino-6-(1-D-ribitylamino)uracil + L-3,4-Dihydroxybutan-2-one 4-phosphate <=> 6,7-Dimethyl-8-(D-ribityl)lumazine + 2 H2O + Orthophosphate (R04457, EC 2.5.1.78). Catalysed by 6,7-dimethyl-8-ribityllumazine synthase: ribH (N7L95_21865).
7) 6,7-Dimethyl-8-(D-ribityl)lumazine <=> Riboflavin. 2 6,7-Dimethyl-8-(D-ribityl)lumazine <=> Riboflavin + 5-Amino-6-(1-D-ribitylamino)uracil (R00066, EC 2.5.1.9). Catalysed by riboflavin synthase: N7L95_21875.
8) Riboflavin <=> FMN. ATP + Riboflavin <=> ADP + FMN (R00549, EC 2.7.1.26). Catalysed by riboflavin kinase / FMN adenylyltransferase: N7L95_07445.
9) FMN <=> FAD. ATP + FMN <=> Diphosphate + FAD (R00161, EC 2.7.7.2). Catalysed by riboflavin kinase / FMN adenylyltransferase: N7L95_07445.

Reaction sequence 5:
1) Chorismate <=> 4-Hydroxybenzoate. 4-Hydroxybenzoate + Pyruvate <=> Chorismate (R01302, EC 4.1.3.40). Catalysed by chorismate lyase: N7L95_03815; chorismate lyase / 3-hydroxybenzoate synthase: N7L95_07340.
2) 4-Hydroxybenzoate + all-trans-Polyprenyl diphosphate <=> 4-Hydroxy-3-polyprenylbenzoate. all-trans-Polyprenyl diphosphate + 4-Hydroxybenzoate <=> 4-Hydroxy-3-polyprenylbenzoate + Diphosphate (R05000, EC 2.5.1.39). Catalysed by 4-hydroxybenzoate polyprenyltransferase: ubiA (N7L95_16240).
3) 4-Hydroxy-3-polyprenylbenzoate <=> 2-Polyprenylphenol. 2-Polyprenylphenol + CO2 <=> 4-Hydroxy-3-polyprenylbenzoate (R04985, EC 4.1.1.98). Catalysed by 4-hydroxy-3-polyprenylbenzoate decarboxylase: ubiD (N7L95_21935); flavin prenyltransferase: N7L95_10230.
4) 2-Polyprenylphenol <=> 2-Polyprenyl-6-hydroxyphenol. 2-Polyprenylphenol + Prephenate + Acceptor <=> 2-Polyprenyl-6-hydroxyphenol + Phenylpyruvate + CO2 + Reduced acceptor (R13439, EC 1.97.1.15). Catalysed by 2-(all-trans-polyprenyl)phenol 6-hydroxylase (prephenate) UbiU: N7L95_10670; 2-(all-trans-polyprenyl)phenol 6-hydroxylase (prephenate) UbiV: N7L95_10665.
5) 2-Polyprenyl-6-hydroxyphenol <=> 2-Polyprenyl-6-methoxyphenol. 2-Polyprenyl-6-hydroxyphenol + S-Adenosyl-L-methionine <=> 2-Polyprenyl-6-methoxyphenol + S-Adenosyl-L-homocysteine (R08769, EC 2.1.1.222). Catalysed by 2-polyprenyl-6-hydroxyphenyl methylase / 3-demethylubiquinone-9 3-methyltransferase: ubiG (N7L95_07005).
6) 2-Polyprenyl-6-methoxyphenol <=> 2-Methoxy-6-all-trans-polyprenyl-1,4-benzoquinol. 2-Polyprenyl-6-methoxyphenol + Prephenate + Acceptor <=> 2-Methoxy-6-all-trans-polyprenyl-1,4-benzoquinol + Phenylpyruvate + CO2 + Reduced acceptor (R13440, EC 1.97.1.15). Catalysed by 2-(all-trans-polyprenyl)phenol 6-hydroxylase (prephenate) UbiU: N7L95_10670; 2-(all-trans-polyprenyl)phenol 6-hydroxylase (prephenate) UbiV: N7L95_10665.
7) 2-Methoxy-6-all-trans-polyprenyl-1,4-benzoquinol <=> 5-Methoxy-2-methyl-3-(all-trans-polyprenyl)benzene-1,4-diol. S-Adenosyl-L-methionine + 2-Methoxy-6-all-trans-polyprenyl-1,4-benzoquinol <=> S-Adenosyl-L-homocysteine + 5-Methoxy-2-methyl-3-(all-trans-polyprenyl)benzene-1,4-diol (R09737, EC 2.1.1.201). Catalysed by demethylmenaquinone methyltransferase / 2-methoxy-6-polyprenyl-1,4-benzoquinol methylase: N7L95_07235, ubiE (N7L95_20465).
8) 5-Methoxy-2-methyl-3-(all-trans-polyprenyl)benzene-1,4-diol <=> 3-Demethylubiquinol. 5-Methoxy-2-methyl-3-(all-trans-polyprenyl)benzene-1,4-diol + Prephenate + Acceptor <=> 3-Demethylubiquinol + Phenylpyruvate + CO2 + Reduced acceptor (R13441, EC 1.97.1.15). Catalysed by 2-(all-trans-polyprenyl)phenol 6-hydroxylase (prephenate) UbiU: N7L95_10670; 2-(all-trans-polyprenyl)phenol 6-hydroxylase (prephenate) UbiV: N7L95_10665.
9) 3-Demethylubiquinol <=> Ubiquinol. S-Adenosyl-L-methionine + 3-Demethylubiquinol <=> S-Adenosyl-L-homocysteine + Ubiquinol (R12657, EC 2.1.1.64). Catalysed by 2-polyprenyl-6-hydroxyphenyl methylase / 3-demethylubiquinone-9 3-methyltransferase: ubiG.

Reaction sequence 6:
1) Phosphoenolpyruvate + D-Erythrose 4-phosphate <=> 2-Dehydro-3-deoxy-D-arabino-heptonate 7-phosphate. Phosphoenolpyruvate + D-Erythrose 4-phosphate + H2O <=> 2-Dehydro-3-deoxy-D-arabino-heptonate 7-phosphate + Orthophosphate (R01826, EC 2.5.1.54). Catalysed by 3-deoxy-7-phosphoheptulonate synthase: N7L95_15590.
2) 2-Dehydro-3-deoxy-D-arabino-heptonate 7-phosphate <=> 3-Dehydroquinate. 2-Dehydro-3-deoxy-D-arabino-heptonate 7-phosphate <=> 3-Dehydroquinate + Orthophosphate (R03083, EC 4.2.3.4). Catalysed by 3-dehydroquinate synthase: aroB (N7L95_19310).
3) 3-Dehydroquinate <=> 3-Dehydroshikimate. 3-Dehydroquinate <=> 3-Dehydroshikimate + H2O (R03084, EC 4.2.1.10). Catalysed by 3-dehydroquinate dehydratase II: aroQ (N7L95_19840).
4) 3-Dehydroshikimate <=> Shikimate. Shikimate + NADP+ <=> 3-Dehydroshikimate + NADPH + H+ (R02413, EC 1.1.1.25). Catalysed by shikimate dehydrogenase: aroE (N7L95_19860).
5) Shikimate <=> Shikimate 3-phosphate. ATP + Shikimate <=> ADP + Shikimate 3-phosphate (R02412, EC 2.7.1.71). Catalysed by shikimate kinase: N7L95_19305.
6) Shikimate 3-phosphate <=> 5-O-(1-Carboxyvinyl)-3-phosphoshikimate. Phosphoenolpyruvate + Shikimate 3-phosphate <=> Orthophosphate + 5-O-(1-Carboxyvinyl)-3-phosphoshikimate (R03460, EC 2.5.1.19). Catalysed by 3-phosphoshikimate 1-carboxyvinyltransferase: N7L95_07040, aroA (N7L95_16855).
7) 5-O-(1-Carboxyvinyl)-3-phosphoshikimate <=> Chorismate. 5-O-(1-Carboxyvinyl)-3-phosphoshikimate <=> Chorismate + Orthophosphate (R01714, EC 4.2.3.5). Catalysed by chorismate synthase: aroC (N7L95_23435).

Reaction sequence 7:
1) Chorismate <=> Anthranilate. Chorismate + Ammonia <=> Anthranilate + Pyruvate + H2O (R00985, EC 4.1.3.27). Catalysed by anthranilate synthase component I: trpE (N7L95_17340); anthranilate synthase component II: N7L95_17345. Alternatively: Chorismate + L-Glutamine <=> Anthranilate + Pyruvate + L-Glutamate (R00986, EC 4.1.3.27). Catalysed by anthranilate synthase component I: trpE; anthranilate synthase component II: N7L95_17345.
2) Anthranilate <=> N-(5-Phospho-D-ribosyl)anthranilate. N-(5-Phospho-D-ribosyl)anthranilate + Diphosphate <=> Anthranilate + 5-Phospho-alpha-D-ribose 1-diphosphate (R01073, EC 2.4.2.18). Catalysed by anthranilate phosphoribosyltransferase: trpD (N7L95_17350).
3) N-(5-Phospho-D-ribosyl)anthranilate <=> 1-(2-Carboxyphenylamino)-1-deoxy-D-ribulose 5-phosphate (R03509, EC 5.3.1.24). Catalysed by phosphoribosylanthranilate isomerase: N7L95_22655.
4) 1-(2-Carboxyphenylamino)-1-deoxy-D-ribulose 5-phosphate <=> Indoleglycerol phosphate. 1-(2-Carboxyphenylamino)-1-deoxy-D-ribulose 5-phosphate <=> Indoleglycerol phosphate + CO2 + H2O (R03508, EC 4.1.1.48). Catalysed by indole-3-glycerol phosphate synthase: trpC (N7L95_17355).
5) Indoleglycerol phosphate <=> L-Tryptophan. L-Serine + Indoleglycerol phosphate <=> L-Tryptophan + D-Glyceraldehyde 3-phosphate + H2O (R02722, EC 4.2.1.20). Catalysed by tryptophan synthase alpha chain: trpA (N7L95_22665); tryptophan synthase beta chain: trpB (N7L95_22660).

Reaction sequence 8:
1) Acetyl-CoA + Oxaloacetate <=> Citrate. Citrate + CoA <=> Acetyl-CoA + H2O + Oxaloacetate (R00351, EC 2.3.3.1, 2.3.3.5). Catalysed by citrate synthase: N7L95_22620; 2-methylcitrate synthase: prpC (N7L95_22570).
2) Citrate <=> cis-Aconitate. Citrate <=> cis-Aconitate + H2O (R01325, EC 4.2.1.3). Catalysed by aconitate hydratase 2 / 2-methylisocitrate dehydratase: acnB (N7L95_22555); aconitate hydratase A / 2-methylisocitrate dehydratase: acnA (N7L95_22540).
3) cis-Aconitate <=> Isocitrate. Isocitrate <=> cis-Aconitate + H2O (R01900, EC 4.2.1.3). Catalysed by aconitate hydratase 2 / 2-methylisocitrate dehydratase: acnB; aconitate hydratase A / 2-methylisocitrate dehydratase: acnA.
4) Isocitrate <=> Glyoxylate. Isocitrate <=> Succinate + Glyoxylate (R00479, EC 4.1.3.1). Catalysed by isocitrate/methylisocitrate lyase: aceA (N7L95_01215).
5) Acetyl-CoA + Glyoxylate <=> (S)-Malate. (S)-Malate + CoA <=> Acetyl-CoA + H2O + Glyoxylate (R00472, EC 2.3.3.9). Catalysed by malate synthase: aceB (N7L95_14510).
6) (S)-Malate <=> Oxaloacetate. (S)-Malate + NAD+ <=> Oxaloacetate + NADH + H+ (R00342, EC 1.1.1.37). Catalysed by malate dehydrogenase: N7L95_22585.

Reaction sequence 9:
1) L-Aspartate <=> 4-Phospho-L-aspartate. ATP + L-Aspartate <=> ADP + 4-Phospho-L-aspartate (R00480, EC 2.7.2.4). Catalysed by aspartate kinase: N7L95_24395.
2) 4-Phospho-L-aspartate <=> L-Aspartate 4-semialdehyde. L-Aspartate 4-semialdehyde + Orthophosphate + NADP+ <=> 4-Phospho-L-aspartate + NADPH + H+ (R02291, EC 1.2.1.11). Catalysed by aspartate-semialdehyde dehydrogenase: asd (N7L95_22640).
3) L-Aspartate 4-semialdehyde <=> L-Homoserine. L-Homoserine + NAD+ <=> L-Aspartate 4-semialdehyde + NADH + H+ (R01773, EC 1.1.1.3). Catalysed by homoserine dehydrogenase: N7L95_04370. Alternatively: L-Homoserine + NADP+ <=> L-Aspartate 4-semialdehyde + NADPH + H+ (R01775, EC 1.1.1.3). Catalysed by homoserine dehydrogenase: N7L95_04370.
4) L-Homoserine <=> O-Phospho-L-homoserine. ATP + L-Homoserine <=> ADP + O-Phospho-L-homoserine (R01771, EC 2.7.1.39). Catalysed by homoserine kinase type II: N7L95_07660.
5) O-Phospho-L-homoserine <=> L-Threonine. O-Phospho-L-homoserine + H2O <=> L-Threonine + Orthophosphate (R01466, EC 4.2.3.1). Catalysed by threonine synthase: thrC (N7L95_04365).

Reaction sequence 10:
1) L-Valine <=> 3-Methyl-2-oxobutanoic acid. Reaction R01214 (N7L95_16370, N7L95_16505), as in step 5 of reaction sequence 1.
2) 3-Methyl-2-oxobutanoic acid <=> 2-Dehydropantoate. 5,10-Methylenetetrahydrofolate + 3-Methyl-2-oxobutanoic acid + H2O <=> Tetrahydrofolate + 2-Dehydropantoate (R01226, EC 2.1.2.11). Catalysed by 3-methyl-2-oxobutanoate hydroxymethyltransferase: panB (N7L95_21030).
3) 2-Dehydropantoate <=> (R)-Pantoate. (R)-Pantoate + NADP+ <=> 2-Dehydropantoate + NADPH + H+ (R02472, EC 1.1.1.169). Catalysed by 2-dehydropantoate 2-reductase: N7L95_18655, N7L95_19605.
4) New starting compound: L-Aspartate <=> beta-Alanine. L-Aspartate <=> beta-Alanine + CO2 (R00489, EC 4.1.1.11). Catalysed by aspartate 1-decarboxylase: N7L95_14610.
5) (R)-Pantoate + beta-Alanine <=> Pantothenate. ATP + (R)-Pantoate + beta-Alanine <=> AMP + Diphosphate + Pantothenate (R02473, EC 6.3.2.1). Catalysed by pantoate--beta-alanine ligase: panC (N7L95_21025).

Reaction sequence 11:
1) 3-Methyl-2-oxobutanoic acid + Acetyl-CoA <=> alpha-Isopropylmalate. alpha-Isopropylmalate + CoA <=> Acetyl-CoA + 3-Methyl-2-oxobutanoic acid + H2O (R01213, EC 2.3.3.13). Catalysed by 2-isopropylmalate synthase: leuA (N7L95_17195), N7L95_23665.
2) alpha-Isopropylmalate <=> (2R,3S)-3-Isopropylmalate. alpha-Isopropylmalate <=> 2-Isopropylmaleate + H2O (R03968, EC 4.2.1.33). Catalysed by 3-isopropylmalate/(R)-2-methylmalate dehydratase large subunit: leuC (N7L95_22625); 3-isopropylmalate/(R)-2-methylmalate dehydratase small subunit: leuD (N7L95_22630). Then: (2R,3S)-3-Isopropylmalate <=> 2-Isopropylmaleate + H2O (R04001, EC 4.2.1.33). Catalysed by 3-isopropylmalate/(R)-2-methylmalate dehydratase large subunit: leuC; 3-isopropylmalate/(R)-2-methylmalate dehydratase small subunit: leuD.
3) (2R,3S)-3-Isopropylmalate => 4-Methyl-2-oxopentanoate. (2R,3S)-3-Isopropylmalate + NAD+ <=> (2S)-2-Isopropyl-3-oxosuccinate + NADH + H+ (R04426, EC 1.1.1.85). Catalysed by 3-isopropylmalate dehydrogenase: leuB (N7L95_22635). Then: 4-Methyl-2-oxopentanoate + CO2 <=> (2S)-2-Isopropyl-3-oxosuccinate (R01652). Non-enzymatic.

Reaction sequence 12:
1) D-Glucose 1-phosphate <=> dTDP-glucose. dTTP + D-Glucose 1-phosphate <=> Diphosphate + dTDP-glucose (R02328, EC 2.7.7.24). Catalysed by glucose-1-phosphate thymidylyltransferase: rfbA (N7L95_14785).
2) dTDP-glucose <=> dTDP-4-oxo-6-deoxy-D-glucose. dTDP-glucose <=> dTDP-4-oxo-6-deoxy-D-glucose + H2O (R06513, EC 4.2.1.46). Catalysed by dTDP-glucose 4,6-dehydratase: rfbB (N7L95_14795).
3) dTDP-4-oxo-6-deoxy-D-glucose <=> dTDP-4-dehydro-beta-L-rhamnose (R06514, EC 5.1.3.13). Catalysed by dTDP-4-dehydrorhamnose 3,5-epimerase: rfbC (N7L95_14780).
4) dTDP-4-dehydro-beta-L-rhamnose <=> dTDP-L-rhamnose. dTDP-L-rhamnose + NADP+ <=> dTDP-4-dehydro-beta-L-rhamnose + NADPH + H+ (R02777, EC 1.1.1.133). Catalysed by dTDP-4-dehydrorhamnose reductase: rfbD (N7L95_14790).

Reaction sequence 13:
1) Chorismate <=> Prephenate (R01715, EC 5.4.99.5). Catalysed by chorismate mutase / prephenate dehydratase: pheA (N7L95_07030).
2) Prephenate <=> Phenylpyruvate. Prephenate <=> Phenylpyruvate + H2O + CO2 (R01373, EC 4.2.1.51). Catalysed by chorismate mutase / prephenate dehydratase: pheA.
3) Phenylpyruvate <=> L-Phenylalanine. L-Phenylalanine + 2-Oxoglutarate <=> Phenylpyruvate + L-Glutamate (R00694, EC 2.6.1.1, 2.6.1.57, 2.6.1.9). Catalysed by aspartate aminotransferase: N7L95_23025; aspartate aminotransferase: N7L95_03025; histidinol-phosphate aminotransferase: hisC; aromatic-amino-acid transaminase: N7L95_06060, N7L95_16460.

Reaction sequence 14:
1) L-Serine <=> O-Acetyl-L-serine. L-Serine + Acetyl-CoA <=> O-Acetyl-L-serine + CoA (R00586, EC 2.3.1.30). Catalysed by serine O-acetyltransferase: N7L95_05860, cysE (N7L95_06235).
2) O-Acetyl-L-serine + Hydrogen sulfide <=> L-Cysteine. O-Acetyl-L-serine + Hydrogen sulfide <=> L-Cysteine + Acetate (R00897, EC 2.5.1.47). Catalysed by cysteine synthase: cysK (N7L95_02915).

Reaction sequence 15 (genes listed for only part of it):
1) Chorismate <=> 4-Hydroxybenzoate. Reaction R01302 (N7L95_03815, N7L95_07340), as in step 1 of reaction sequence 5.
2) 4-Hydroxybenzoate + all-trans-Polyprenyl diphosphate <=> 4-Hydroxy-3-polyprenylbenzoate. Reaction R05000 (ubiA), as in step 2 of reaction sequence 5.
3) 4-Hydroxy-3-polyprenylbenzoate <=> 2-Polyprenylphenol. Reaction R04985 (ubiD, N7L95_10230), as in step 3 of reaction sequence 5.
4) 2-Polyprenylphenol <=> 2-Polyprenyl-6-hydroxyphenol. Reaction R08768. No gene is listed for this step.
5) 2-Polyprenyl-6-hydroxyphenol <=> 2-Polyprenyl-6-methoxyphenol. Reaction R08769 (ubiG), as in step 5 of reaction sequence 5.
6) 2-Polyprenyl-6-methoxyphenol <=> 2-Methoxy-6-all-trans-polyprenyl-1,4-benzoquinol. 2-Polyprenyl-6-methoxyphenol + Oxygen <=> 2-Methoxy-6-all-trans-polyprenyl-1,4-benzoquinol + H2O (R12658, EC 1.14.13.-). Catalysed by 2-octaprenyl-6-methoxyphenol hydroxylase: N7L95_14005.
7) 2-Methoxy-6-all-trans-polyprenyl-1,4-benzoquinol <=> 5-Methoxy-2-methyl-3-(all-trans-polyprenyl)benzene-1,4-diol. Reaction R09737 (N7L95_07235, ubiE), as in step 7 of reaction sequence 5.
8) 5-Methoxy-2-methyl-3-(all-trans-polyprenyl)benzene-1,4-diol <=> 3-Demethylubiquinol. 5-Methoxy-2-methyl-3-(all-trans-polyprenyl)benzene-1,4-diol + Reduced acceptor + Oxygen <=> 3-Demethylubiquinol + Acceptor + H2O (R12067, EC 1.14.99.60). Catalysed by 3-demethoxyubiquinol 3-hydroxylase: coq7 (N7L95_11225).
9) 3-Demethylubiquinol <=> Ubiquinol. Reaction R12657 (ubiG), as in step 9 of reaction sequence 5.

Reaction sequence 16 (genes listed for only part of it):
1) D-Glyceraldehyde 3-phosphate + Pyruvate <=> 1-Deoxy-D-xylulose 5-phosphate. Pyruvate + D-Glyceraldehyde 3-phosphate <=> 1-Deoxy-D-xylulose 5-phosphate + CO2 (R05636, EC 2.2.1.7). Catalysed by 1-deoxy-D-xylulose-5-phosphate synthase: dxs (N7L95_21780).
2) 1-Deoxy-D-xylulose 5-phosphate <=> 2-C-Methyl-D-erythritol 4-phosphate. 2-C-Methyl-D-erythritol 4-phosphate + NADP+ <=> 1-Deoxy-D-xylulose 5-phosphate + NADPH + H+ (R05688, EC 1.1.1.267). Catalysed by 1-deoxy-D-xylulose-5-phosphate reductoisomerase: ispC (N7L95_04495).
3) 2-C-Methyl-D-erythritol 4-phosphate <=> 4-(Cytidine 5'-diphospho)-2-C-methyl-D-erythritol. 2-C-Methyl-D-erythritol 4-phosphate + CTP <=> 4-(Cytidine 5'-diphospho)-2-C-methyl-D-erythritol + Diphosphate (R05633, EC 2.7.7.60). Catalysed by 2-C-methyl-D-erythritol 4-phosphate cytidylyltransferase: ispD (N7L95_01725).
4) 4-(Cytidine 5'-diphospho)-2-C-methyl-D-erythritol <=> 2-Phospho-4-(cytidine 5'-diphospho)-2-C-methyl-D-erythritol. 4-(Cytidine 5'-diphospho)-2-C-methyl-D-erythritol + ATP <=> 2-Phospho-4-(cytidine 5'-diphospho)-2-C-methyl-D-erythritol + ADP (R05634, EC 2.7.1.148). Catalysed by 4-diphosphocytidyl-2-C-methyl-D-erythritol kinase: ispE (N7L95_19710).
5) 2-Phospho-4-(cytidine 5'-diphospho)-2-C-methyl-D-erythritol <=> 2-C-Methyl-D-erythritol 2,4-cyclodiphosphate. 2-Phospho-4-(cytidine 5'-diphospho)-2-C-methyl-D-erythritol <=> 2-C-Methyl-D-erythritol 2,4-cyclodiphosphate + CMP (R05637, EC 4.6.1.12). Catalysed by 2-C-methyl-D-erythritol 2,4-cyclodiphosphate synthase: ispF (N7L95_01730).
6) 2-C-Methyl-D-erythritol 2,4-cyclodiphosphate <=> 1-Hydroxy-2-methyl-2-butenyl 4-diphosphate. 2-C-Methyl-D-erythritol 2,4-cyclodiphosphate + 2 Reduced ferredoxin <=> 1-Hydroxy-2-methyl-2-butenyl 4-diphosphate + H2O + 2 Oxidized ferredoxin (R08689, EC 1.17.7.1). Catalysed by (E)-4-hydroxy-3-methylbut-2-enyl-diphosphate synthase: ispG (N7L95_04625). Alternatively: 1-Hydroxy-2-methyl-2-butenyl 4-diphosphate + H2O + Oxidized flavodoxin <=> 2-C-Methyl-D-erythritol 2,4-cyclodiphosphate + Reduced flavodoxin (R10859, EC 1.17.7.3). Catalysed by (E)-4-hydroxy-3-methylbut-2-enyl-diphosphate synthase: ispG.
7) 1-Hydroxy-2-methyl-2-butenyl 4-diphosphate <=> Isopentenyl diphosphate. 1-Hydroxy-2-methyl-2-butenyl 4-diphosphate + 2 Reduced ferredoxin + 2 H+ <=> Isopentenyl diphosphate + 2 Oxidized ferredoxin + H2O (R05884, EC 1.17.7.4). Catalysed by 4-hydroxy-3-methylbut-2-en-1-yl diphosphate reductase: ispH (N7L95_21200).
8) Isopentenyl diphosphate <=> Dimethylallyl diphosphate. Reaction R01123. No gene is listed for this step.

Reaction sequence 17:
1) L-Aspartate <=> 4-Phospho-L-aspartate. Reaction R00480 (N7L95_24395), as in step 1 of reaction sequence 9.
2) 4-Phospho-L-aspartate <=> L-Aspartate 4-semialdehyde. Reaction R02291 (asd), as in step 2 of reaction sequence 9.

This pathway is Biosynthesis of secondary metabolites - Eleftheria terrae.
KEGG pathway etb01110
Class: Pathway map
